One subsystem of AGORA2 Escherichia coli HM26, a genome-scale metabolic model of Escherichia coli HM26, version 2.01: 13 reactions and 14 genes.

- N6-(1,2-Dicarboxyethyl)-AMP <-> AMP + Fumarate in the cytosol. adenylsuccinate lyase (EC 4.3.2.2), encoded by (HM26_RS12835 or WP_000423742.1) or (WP_000423742.1 or HM26_RS12835). Rhea 16856; KEGG R01083; MetaNetX MNXR95493.
- (S)-2-[5-Amino-1-(5-phospho-D-ribosyl)imidazole-4-carboxamido]succinate <-> 5-Amino-1-(5-Phospho-D-ribosyl)imidazole-4-carboxamide + Fumarate in the cytosol. adenylosuccinate lyase (EC 4.3.2.2), encoded by (HM26_RS12835 or WP_000423742.1) or (HM26_RS12835 or WP_000423742.1). MetaNetX MNXR95494.
- 10-Formyltetrahydrofolate + 5-Amino-1-(5-Phospho-D-ribosyl)imidazole-4-carboxamide <-> 5-Formamido-1-(5-phospho-D-ribosyl)imidazole-4-carboxamide + 5,6,7,8-Tetrahydrofolate in the cytosol. Phosphoribosylaminoimidazolecarboxamide Formyltransferase (EC 2.1.2.3), encoded by 1308540.3.4314_12.peg. Rhea 22195; KEGG R04560; MetaNetX MNXR95639.
- H2O + IMP <-> 5-Formamido-1-(5-phospho-D-ribosyl)imidazole-4-carboxamide in the cytosol. IMP Cyclohydrolase (EC 2.1.2.3, 3.5.4.10), encoded by 1308540.3.4314_12.peg. Rhea 18448; KEGG R01127; MetaNetX MNXR100783.
- L-glutamine + H2O + 5-Phospho-alpha-D-ribose 1-diphosphate -> L-glutamate + Diphosphate + 5-Phospho-beta-D-ribosylamine in the cytosol. Glutamine Phosphoribosyldiphosphate Amidotransferase (EC 2.4.2.14), encoded by 1308540.3.1277.peg. Rhea 14908; KEGG R01072; MetaNetX MNXR100287.
- ATP + Glycine + 5-Phospho-beta-D-ribosylamine -> ADP + N1-(5-Phospho-D-ribosyl)glycinamide + H+ + phosphate in the cytosol. phosphoribosylglycinamide synthetase (EC 6.3.4.13), encoded by 1308540.3.4313.peg. MetaNetX MNXR69784.
- 10-Formyltetrahydrofolate + N1-(5-Phospho-D-ribosyl)glycinamide -> N2-Formyl-N1-(5-phospho-D-ribosyl)glycinamide + H+ + 5,6,7,8-Tetrahydrofolate in the cytosol. phosphoribosylglycinamide formyltransferase, irreversible (EC 2.1.2.2), encoded by 1308540.3.1442_3.peg or 1308540.3.834_4.peg. MetaNetX MNXR2551.
- ATP + N2-Formyl-N1-(5-phospho-D-ribosyl)glycinamide + L-glutamine + H2O -> ADP + 2-(Formamido)-N1-(5-phospho-D-ribosyl)acetamidine + L-glutamate + H+ + phosphate in the cytosol. Phosphoribosylformylglycinamidine Synthase (EC 6.3.5.3), encoded by 1308540.3.1505_5_6.peg or 1308540.3.1505_5_6.peg. MetaNetX MNXR103165.
- ATP + 2-(Formamido)-N1-(5-phospho-D-ribosyl)acetamidine -> ADP + 5-amino-1-(5-phospho-D-ribosyl)imidazole + 2 H+ + phosphate in the cytosol. phosphoribosylaminoimidazole synthase (EC 6.3.3.1), encoded by 1308540.3.1441_8.peg. MetaNetX MNXR103157.
- 5-amino-1-(5-phospho-D-ribosyl)imidazole + ATP + Bicarbonate -> 5-amino-1-(5-phospho-D-ribosyl)imidazole-4-carboxylate + ADP + H+ + phosphate in the cytosol. Phosphoribosylaminoimidazole carboxylase (EC 4.1.1.21), encoded by 1308540.3.3512_9.peg. MetaNetX MNXR79878.
- 5-amino-1-(5-phospho-D-ribosyl)imidazole-4-carboxylate + L-aspartate + ATP -> (S)-2-[5-Amino-1-(5-phospho-D-ribosyl)imidazole-4-carboxamido]succinate + ADP + H+ + phosphate in the cytosol. phosphoribosylaminoimidazolesuccinocarboxamide synthase (EC 6.3.2.6), encoded by 1308540.3.1418_10.peg. MetaNetX MNXR103158.
- ATP + Formate + N1-(5-Phospho-D-ribosyl)glycinamide -> ADP + N2-Formyl-N1-(5-phospho-D-ribosyl)glycinamide + H+ + phosphate in the cytosol. GAR transformylase-T (EC 2.1.2.-), encoded by WP_001551236.1 or HM26_RS04180. MetaNetX MNXR2552.
- ATP + Inosine -> ADP + H+ + IMP in the cytosol. Insosine Kinase (EC 2.7.1.73), encoded by HM26_RS21210. Rhea 21143; KEGG R01131; MetaNetX MNXR100845.

Genes: HM26_RS12835, WP_000423742.1, 1308540.3.4314_12.peg, 1308540.3.3512_9.peg, 1308540.3.1442_3.peg, 1308540.3.834_4.peg, WP_001551236.1, HM26_RS04180, 1308540.3.1277.peg, HM26_RS21210, 1308540.3.4313.peg, 1308540.3.1441_8.peg, 1308540.3.1418_10.peg, 1308540.3.1505_5_6.peg

Subsystem: Purine synthesis